Phenylalanine metabolism in Moraxella catarrhalis CO72
Subsystem of AGORA2 Moraxella catarrhalis CO72, a genome-scale metabolic model of Moraxella catarrhalis CO72, version 2.01. It holds 13 reactions and 15 genes.
Reactions are grouped by the subsystem they have in other AGORA2 strains.

1. 3-deoxy-D-arabino-heptulosonate 7-phosphate synthetase, EC 4.1.2.15
   D-Erythrose 4-phosphate + Water + Phosphoenolpyruvate -> 2-Dehydro-3-deoxy-D-arabino-heptonate 7-phosphate + hydrogenphosphate  (cytoplasm)
   Genes: unknown gene and E9W_RS03205 and unknown gene

2. 3-dehydroquinate synthase, EC 4.2.3.4
   2-Dehydro-3-deoxy-D-arabino-heptonate 7-phosphate -> 3-Dehydroquinate + hydrogenphosphate  (cytoplasm)
   Genes: aroB or E9W_RS08985

3. 3-dehydroquinate dehydratase, irreversible, EC 4.2.1.10
   3-Dehydroquinate -> 3-Dehydroshikimate + Water  (cytoplasm)
   Genes: E9W_RS02670 or WP_003657890.1

4. shikimate dehydrogenase, EC 1.1.1.25
   3-Dehydroshikimate + proton + Nicotinamide adenine dinucleotide phosphate - reduced <-> Nicotinamide adenine dinucleotide phosphate + Shikimate  (cytoplasm)
   Genes: E9W_RS06030 or WP_036350896.1

5. shikimate kinase, EC 2.7.1.71
   ATP + Shikimate -> ADP + proton + Shikimate 5-phosphate  (cytoplasm)
   Genes: 857573.3.1994_1.peg

6. 3-phosphoshikimate 1-carboxyvinyltransferase, EC 2.5.1.19
   Phosphoenolpyruvate + Shikimate 5-phosphate <-> 5-O-(1-Carboxyvinyl)-3-phosphoshikimate + hydrogenphosphate  (cytoplasm)
   Genes: 857573.3.401_23.peg

7. chorismate synthase, EC 4.2.3.5
   5-O-(1-Carboxyvinyl)-3-phosphoshikimate -> chorismate + hydrogenphosphate  (cytoplasm)
   Genes: 857573.3.717_9.peg

8. chorismate mutase, EC 5.4.99.5
   chorismate -> Prephenate  (cytoplasm)
   Genes: 857573.3.400_10_13.peg

9. L-arogenate:2-oxoglutarate aminotransferase, EC 2.6.1.57
   L-Arogenate + Oxaloacetate <-> L-aspartate + Prephenate  (cytoplasm)
   Genes: 857573.3.1721_20.peg

10. prephenate dehydratase, EC 4.2.1.51
   proton + Prephenate -> Carbon dioxide + Water + keto-phenylpyruvate  (cytoplasm)
   Genes: 857573.3.400_10_13.peg

11. Phenylalanine Transaminase, EC 2.6.1.1, 2.6.1.42, 2.6.1.5, 2.6.1.57, 2.6.1.58, 2.6.1.9
   2-Oxoglutarate + L-phenylalanine <-> L-glutamate + keto-phenylpyruvate  (cytoplasm)
   Genes: 857573.3.1721_20.peg

12. 2-oxopent-4-enoate hydratase, EC 4.2.1.80
   Water + 2-Oxopent-4-enoate -> 4-Hydroxy-2-oxopentanoate  (cytoplasm)
   Genes: WP_036350911.1

13. L-Phenylalanine ammonia-lyase
   L-phenylalanine <-> trans-Cinnamate + Ammonium  (cytoplasm)
   Genes: hutH or E9W_RS03585